A KEGG organism pathway
Organism: Acinetobacter sp. P1332 (Prokaryotes > Bacteria > other Gammaproteobacteria > Acinetobacter)
Projected from a reference pathway through KEGG orthologs, so not all of it need apply to this organism.
Only part of this genome's gene assignments is listed here.

[Reactions]
4-Chlorocatechol => 3-Chloro-cis,cis-muconate. 4-Chlorocatechol + Oxygen <=> 3-Chloro-cis,cis-muconate (R04258, EC 1.13.11.1). Catalysed by catechol 1,2-dioxygenase: catA (ACFN7Z_08765).
Tetrachlorocatechol => Tetrachloro-cis,cis-muconate. Tetrachlorocatechol + Oxygen <=> Tetrachloro-cis,cis-muconate (R09134, EC 1.13.11.1). Catalysed by catechol 1,2-dioxygenase: catA.

Name of this pathway: Chlorocyclohexane and chlorobenzene degradation - Acinetobacter sp. P1332
KEGG pathway acpz00361
Class: Metabolism > Xenobiotics biodegradation and metabolism
